Cysteine Metabolism in Aeromonas hydrophila subsp hydrophila ATCC 7966
Subsystem of EMBL GEMs Aeromonas hydrophila subsp hydrophila ATCC 7966, a genome-scale metabolic model of Aeromonas hydrophila subsp hydrophila ATCC 7966. It holds 14 reactions and 28 genes.
The model file names no subsystems; reactions are grouped by the subsystem or pathway that their identifiers have in BiGG, VMH, KEGG or MetaCyc, so a group may be only a fragment of its pathway.

1. Alanyl aminopeptidase (cys-gly) (AMPTASECG), EC 3.4.13.18
   Cys-Gly + H2O -> L-Cysteine + Glycine  (cytosol)
   Genes: YP_856283.1 or YP_856289.1 or YP_856813.1 or YP_857915.1 or YP_858154.1

2. Cysteine Desulfhydrase (CYSDS), EC 4.4.1.8
   L-Cysteine + H2O -> Hydrogen sulfide + Ammonium + Pyruvate  (cytosol)
   Genes: YP_854913.1 or YP_856478.1 or YP_856494.1

3. Cysteine synthase (CYSS), EC 2.5.1.65
   O-Acetyl-L-serine + Hydrogen sulfide -> Acetate + L-Cysteine + H+  (cytosol)
   Genes: YP_856042.1 or YP_857540.1

4. Cysteine desulfurase (CYSDSF)
   L-Cysteine -> L-Alanine + Sulfur  (cytosol)
   Genes: YP_856283.1

5. D-cysteine desulfhydrase (CYSDDS), EC 4.4.1.15
   D-Cysteine + H2O -> Hydrogen sulfide + Ammonium + Pyruvate  (cytosol)
   Genes: YP_854913.1

6. Sulfate adenyltransferase (SADT2), EC 2.7.7.4
   ATP + GTP + H2O + Sulfate -> Adenosine 5'-phosphosulfate + GDP + Phosphate + Diphosphate  (cytosol)
   Genes: YP_858446.1 or (YP_858036.1 and YP_858037.1)

7. Adenylyl-sulfate kinase (ADSK), EC 2.7.1.25
   Adenosine 5'-phosphosulfate + ATP -> ADP + H+ + 3'-Phosphoadenylyl sulfate  (cytosol)
   Genes: YP_857381.1 or YP_858034.1 or YP_858580.1

8. Phosphoadenylyl-sulfate reductase (thioredoxin) (PAPSR), EC 1.8.4.8
   3'-Phosphoadenylyl sulfate + Reduced thioredoxin -> 2 H+ + Adenosine 3',5'-bisphosphate + Sulfite + Oxidized thioredoxin  (cytosol)
   Genes: YP_854623.1 or YP_856944.1 or YP_857862.1 or (YP_854623.1 and YP_857862.1) or (YP_856944.1 and YP_857862.1)

9. 3',5'-bisphosphate nucleotidase (BPNT), EC 3.1.3.7
   H2O + Adenosine 3',5'-bisphosphate -> AMP + Phosphate  (cytosol)
   Genes: YP_855117.1 or YP_857971.1

10. Sulfite reductase  NADPH2 (SULR), EC 1.8.1.2
   5 H+ + 3 NADPH + Sulfite -> 3 H2O + Hydrogen sulfide + 3 NADP+  (cytosol)
   Genes: YP_858691.1 or (YP_857860.1 and YP_857861.1)

11. Phosphoadenylyl-sulfate reductase (glutaredoxin) (PAPSR2), EC 1.8.4.8
   Glutaredoxin (reduced) + 3'-Phosphoadenylyl sulfate -> Glutaredoxin (oxidized) + 2 H+ + Adenosine 3',5'-bisphosphate + Sulfite  (cytosol)
   Genes: YP_855943.1 or YP_857134.1 or YP_857862.1 or (YP_855943.1 and YP_857862.1) or (YP_857134.1 and YP_857862.1)

12. Serine O-acetyltransferase (SERAT), EC 2.3.1.30
   Acetyl-CoA + L-Serine <-> O-Acetyl-L-serine + CoA  (cytosol)
   Genes: YP_854725.1

13. O-acetyl-L-serine sulfhydrylase (SLCYSS), EC 2.5.1.47
   O-Acetyl-L-serine + Thiosulfate -> Acetate + S-Sulfo-L-cysteine  (cytosol)
   Genes: YP_855907.1 or YP_856042.1

14. S-sulfo-L-cysteine sulfite lyase (SCYSSL)
   2 Reduced glutathione + S-Sulfo-L-cysteine -> L-Cysteine + Oxidized glutathione + H+ + Sulfite  (cytosol)